One subsystem of Thermus_thermophilus_HB8_SEED_model (yw595/SEED), a genome-scale metabolic model of Thermus thermophilus HB8: 30 reactions and 18 genes.

1. ATP:dTMP phosphotransferase, EC 2.7.4.9
   ATP + dTMP <-> ADP + dTDP  (cytosol)
   Genes: (peg.1099) or (peg.1919)

2. ATP:nucleoside-diphosphate phosphatransferase, EC 2.7.4.6
   ATP + dTDP <-> ADP + TTP  (cytosol)
   Genes: peg.219

3. P1,P4-Bis(5'-nucleosyl)-tetraphosphate nucleotidohydrolase, EC 3.6.1.17
   H2O + UppppU -> UTP + UMP  (cytosol)
   Genes: peg.1423

4. UTP:cytidine 5'-phosphotransferase, EC 2.7.1.48
   UTP + Cytidine <-> UDP + CMP  (cytosol)
   Genes: peg.443

5. UTP:ammonia ligase(ADP-forming), EC 6.3.4.2
   ATP + NH3 + UTP <-> ADP + Phosphate + CTP + 2 H+  (cytosol)
   Genes: peg.1777

6. ATP:nucleoside-diphosphate phosphatransferase, EC 2.7.4.6
   ATP + CDP <-> ADP + CTP  (cytosol)
   Genes: peg.219

7. CTP aminohydrolase, EC 3.5.4.13
   H2O + CTP + H+ -> NH3 + UTP  (cytosol)
   Genes: peg.161

8. UTP:ammonia ligase(ADP-forming), EC 6.3.4.2
   H2O + ATP + L-Glutamine + UTP -> ADP + Phosphate + L-Glutamate + CTP + 2 H+  (cytosol)
   Genes: peg.1777

9. ATP:nucleoside-diphosphate phosphatransferase, EC 2.7.4.6
   ATP + UDP <-> ADP + UTP  (cytosol)
   Genes: peg.219

10. Uridine 5'-monophosphate phosphohydrolase, EC 3.1.3.5
   H2O + UMP -> Phosphate + H+ + Uridine  (cytosol)
   Genes: peg.1581

11. ATP:uridine 5'-phosphotransferase, EC 2.7.1.48
   ATP + Uridine <-> ADP + UMP  (cytosol)
   Genes: peg.443

12. ITP:uridine 5'-phosphotransferase, EC 2.7.1.48
   ITP + Uridine <-> IDP + UMP  (cytosol)
   Genes: peg.443

13. ATP:nucleoside-diphosphate phosphatransferase, EC 2.7.4.6
   ATP + IDP <-> ADP + ITP  (cytosol)
   Genes: peg.219

14. GTP:uridine 5'-phosphotransferase, EC 2.7.1.48
   GTP + Uridine <-> GDP + UMP  (cytosol)
   Genes: peg.443

15. ATP:CMP phosphotransferase, EC 2.7.4.14, 2.7.4.25
   ATP + CMP <-> ADP + CDP  (cytosol)
   Genes: peg.523

16. 2'-Deoxycytidine 5'-monophosphate phosphohydrolase, EC 3.1.3.5
   H2O + dCMP -> Phosphate + H+ + Deoxycytidine  (cytosol)
   Genes: peg.1581

17. Deoxycytidine aminohydrolase, EC 3.5.4.5
   H2O + H+ + Deoxycytidine -> NH3 + Deoxyuridine  (cytosol)
   Genes: peg.765

18. deoxyuridine:orthophosphate 2-deoxy-D-ribosyltransferase, EC 2.4.2.1
   Phosphate + H+ + Deoxyuridine <-> Uracil + deoxyribose-1-phosphate  (cytosol)
   Genes: (peg.1043) or (peg.13) or (peg.1746)

19. UMP:pyrophosphate phosphoribosyltransferase, EC 2.4.2.9
   Uracil + PRPP -> PPi + UMP  (cytosol)
   Genes: peg.813

20. TRDR, EC 1.8.1.9
   NADPH + H+ + trdox <-> NADP + trdrd  (cytosol)
   Genes: (peg.1444) or (peg.1598) or (peg.401) or (peg.548)

21. ATP:CMP phosphotransferase, EC 2.7.4.14, 2.7.4.25
   ATP + dCMP <-> ADP + dCDP  (cytosol)
   Genes: peg.523

22. ATP:nucleoside-diphosphate phosphatransferase, EC 2.7.4.6
   ATP + dCDP <-> ADP + dCTP  (cytosol)
   Genes: peg.219

23. dCTP aminohydrolase, EC 3.5.4.13
   H2O + H+ + dCTP -> NH3 + dUTP  (cytosol)
   Genes: peg.161

24. ATP:nucleoside-diphosphate phosphatransferase, EC 2.7.4.6
   ATP + dUDP <-> ADP + dUTP  (cytosol)
   Genes: peg.219

25. Thymidylate 5'-phosphohydrolase, EC 3.1.3.5
   H2O + dTMP -> Phosphate + H+ + Thymidine  (cytosol)
   Genes: peg.1581

26. Cytidine-5'-monophosphate phosphohydrolase, EC 3.1.3.5
   H2O + CMP -> Phosphate + H+ + Cytidine  (cytosol)
   Genes: peg.1581

27. Cytidine:orthophosphate alpha-D-ribosyltransferase, EC 2.4.2.2
   Phosphate + H+ + Cytidine <-> Cytosine + Ribose 1-phosphate  (cytosol)
   Genes: peg.1043

28. GTP:cytidine 5'-phosphotransferase, EC 2.7.1.48
   GTP + Cytidine <-> GDP + CMP  (cytosol)
   Genes: peg.443

29. Cytidine aminohydrolase, EC 3.5.4.5
   H2O + H+ + Cytidine -> NH3 + Uridine  (cytosol)
   Genes: peg.765

30. ATP:cytidine 5'-phosphotransferase, EC 2.7.1.48
   ATP + Cytidine <-> ADP + CMP  (cytosol)
   Genes: peg.443

Subsystem: pyrimidine conversions